Threonine and Lysine Metabolism in an organism or community that the file does not name
Subsystem of ModelinRefCondition_gam6p_c (bgoli/cbmpy-dev), a genome-scale metabolic model of an organism or community that the file does not name. It holds 10 reactions.
The model file names no subsystems; reactions are grouped by the subsystem or pathway that their identifiers have in BiGG, VMH, KEGG or MetaCyc, so a group may be only a fragment of its pathway.

1. homoserine kinase, EC 2.7.1.39
   ATP + L-Homoserine -> ADP + H+ + O-Phospho-L-homoserine  (cytosol)

2. threonine synthase, EC 4.2.3.1
   H2O + O-Phospho-L-homoserine -> Phosphate + L-Threonine  (cytosol)

3. succinyl-diaminopimelate desuccinylase, EC 3.5.1.18
   H2O + N-Succinyl-LL-2,6-diaminoheptanedioate -> LL-2,6-Diaminoheptanedioate + Succinate  (cytosol)

4. diaminopimelate epimerase, EC 5.1.1.7
   LL-2,6-Diaminoheptanedioate <-> meso-2,6-Diaminoheptanedioate  (cytosol)

5. diaminopimelate decarboxylase, EC 4.1.1.20
   H+ + meso-2,6-Diaminoheptanedioate -> CO2 + L-Lysine  (cytosol)

6. lysine decarboxylase, EC 4.1.1.18
   H+ + L-Lysine -> CO2 + 1,5-Diaminopentane  (cytosol)

7. succinyldiaminopimelate transaminase, EC 2.6.1.17
   2-Oxoglutarate + N-Succinyl-LL-2,6-diaminoheptanedioate <-> L-Glutamate + N-Succinyl-2-L-amino-6-oxoheptanedioate  (cytosol)

8. dihydrodipicolinate synthase
   Pyruvate + L-Aspartate 4-semialdehyde -> H+ + 2 H2O + 2,3-Dihydrodipicolinate  (cytosol)

9. dihydrodipicolinate reductase (NADPH), EC 1.3.1.26
   H+ + NADPH + 2,3-Dihydrodipicolinate -> NADP+ + 2,3,4,5-Tetrahydrodipicolinate  (cytosol)

10. tetrahydrodipicolinate succinylase, EC 2.3.1.117
   H2O + 2,3,4,5-Tetrahydrodipicolinate + Succinyl-CoA -> CoA + N-Succinyl-2-L-amino-6-oxoheptanedioate  (cytosol)